One subsystem of blankName (saracardoso/Metabolic_Models), a genome-scale metabolic model of Homo sapiens: 38 reactions and 9 genes.

1. MAR03326, EC 1.3.3.6
   hexacosenoyl-CoA + O2 → H2O2 + trans,cis-2,17-hexacosadienoyl-CoA  (peroxisome)
   Genes: ACOX3 or ACOX1

2. MAR03327, EC 4.2.1.17
   H2O + trans,cis-2,17-hexacosadienoyl-CoA → 3(S)-hydroxy-hexacosenoyl-CoA  (peroxisome)
   Genes: HADHA and EHHADH and ECI1 and ECI2

3. MAR03328, EC 1.1.1.35, 1.1.1.211
   3(S)-hydroxy-hexacosenoyl-CoA + NAD+ → 3-oxo-hexacosenoyl-CoA + H+ + NADH  (peroxisome)
   Genes: ACAA1 and EHHADH and HSD17B4

4. MAR03329, EC 2.3.1.16
   3-oxo-hexacosenoyl-CoA + CoA → (15Z)-tetracosenoyl-CoA + acetyl-CoA  (peroxisome)
   Genes: ACAA1 and MYO5B

5. MAR03330, EC 1.3.3.6
   (15Z)-tetracosenoyl-CoA + O2 → H2O2 + trans,cis-2,15-tetracosadienoyl-CoA  (peroxisome)
   Genes: ACOX3 or ACOX1

6. MAR03331, EC 4.2.1.17
   H2O + trans,cis-2,15-tetracosadienoyl-CoA → 3(S)-hydroxy-cis-15-tetracosaenoyl-CoA  (peroxisome)
   Genes: HADHA and EHHADH and ECI1 and ECI2

7. MAR03332, EC 1.1.1.35, 1.1.1.211
   3(S)-hydroxy-cis-15-tetracosaenoyl-CoA + NAD+ → 3-oxo-cis-15-tetracosaenoyl-CoA + H+ + NADH  (peroxisome)
   Genes: ACAA1 and EHHADH and HSD17B4

8. MAR03333, EC 2.3.1.16
   3-oxo-cis-15-tetracosaenoyl-CoA + CoA → (13Z)-docosenoyl-CoA + acetyl-CoA  (peroxisome)
   Genes: ACAA1 and MYO5B

9. MAR03334, EC 1.3.3.6
   (13Z)-docosenoyl-CoA + O2 → H2O2 + trans,cis-2,13-docosadienoyl-CoA  (peroxisome)
   Genes: ACOX3 or ACOX1

10. MAR03335, EC 4.2.1.17
   H2O + trans,cis-2,13-docosadienoyl-CoA → 3(S)-hydroxy-13-cis-docosenoyl-CoA  (peroxisome)
   Genes: HADHA and EHHADH and ECI1 and ECI2

11. MAR03336, EC 1.1.1.35, 1.1.1.211
   3(S)-hydroxy-13-cis-docosenoyl-CoA + NAD+ → 3-oxo-13cis-docosenoyl-CoA + H+ + NADH  (peroxisome)
   Genes: ACAA1 and EHHADH and HSD17B4

12. MAR03337, EC 2.3.1.16
   3-oxo-13cis-docosenoyl-CoA + CoA → (11Z)-eicosenoyl-CoA + acetyl-CoA  (peroxisome)
   Genes: ACAA1 and MYO5B

13. MAR03338, EC 1.3.3.6
   (11Z)-eicosenoyl-CoA + O2 → H2O2 + trans,cis-2,11-eicosadienoyl-CoA  (peroxisome)
   Genes: ACOX3 or ACOX1

14. MAR03339, EC 4.2.1.17
   H2O + trans,cis-2,11-eicosadienoyl-CoA → 3(S)-hydroxy-11-cis-eicosenoyl-CoA  (peroxisome)
   Genes: HADHA and EHHADH and ECI1 and ECI2

15. MAR03340, EC 1.1.1.35, 1.1.1.211
   3(S)-hydroxy-11-cis-eicosenoyl-CoA + NAD+ → 3-oxo-11-cis-eicosenoyl-CoA + H+ + NADH  (peroxisome)
   Genes: ACAA1 and EHHADH and HSD17B4

16. MAR03341, EC 2.3.1.16
   3-oxo-11-cis-eicosenoyl-CoA + CoA → acetyl-CoA + oleoyl-CoA  (peroxisome)
   Genes: ACAA1 and MYO5B

17. MAR03342, EC 1.3.3.6
   O2 + oleoyl-CoA → H2O2 + trans,cis-octadeca-2,9-dienoyl-CoA  (peroxisome)
   Genes: ACOX3 or ACOX1

18. MAR03343, EC 4.2.1.17
   H2O + trans,cis-octadeca-2,9-dienoyl-CoA → (S)-3-hydroxyoleyleoyl-CoA  (peroxisome)
   Genes: HADHA and EHHADH and ECI1 and ECI2

19. MAR03344, EC 1.1.1.35, 1.1.1.211
   (S)-3-hydroxyoleyleoyl-CoA + NAD+ → 3-oxooleoyl-CoA + H+ + NADH  (peroxisome)
   Genes: ACAA1 and EHHADH and HSD17B4

20. MAR03345, EC 2.3.1.16
   3-oxooleoyl-CoA + CoA → 7-hexadecenoyl-CoA + acetyl-CoA  (peroxisome)
   Genes: ACAA1 and MYO5B

21. MAR03346, EC 1.3.3.6
   7-hexadecenoyl-CoA + O2 → H2O2 + trans,cis-hexadeca-2,7-dienoyl-CoA  (peroxisome)
   Genes: ACOX3 or ACOX1
   Evidence: PMID 1047780, 8973539, 11135616

22. MAR03347, EC 4.2.1.17
   H2O + trans,cis-hexadeca-2,7-dienoyl-CoA → (S)-3-hydroxy-7-hexadecenoyl-CoA  (peroxisome)
   Genes: HADHA and EHHADH and ECI1 and ECI2
   Evidence: PMID 9920399, 10407780, 9568246, 7923814

23. MAR03348, EC 1.1.1.35, 1.1.1.211
   (S)-3-hydroxy-7-hexadecenoyl-CoA + NAD+ → 3-oxo-7-hexadecenoyl-CoA + H+ + NADH  (peroxisome)
   Genes: ACAA1 and EHHADH and HSD17B4
   Evidence: PMID 7923814, 8319713, 11427448, 9920399

24. MAR03349, EC 2.3.1.16
   3-oxo-7-hexadecenoyl-CoA + CoA → 5-tetradecenoyl-CoA + acetyl-CoA  (peroxisome)
   Genes: ACAA1 and MYO5B
   Evidence: PMID 7923814, 9920399, 9568246

25. MAR03350, EC 1.3.3.6
   5-tetradecenoyl-CoA + O2 → H2O2 + trans,cis-myristo-2,5-dienoyl-CoA  (peroxisome)
   Genes: ACOX3 or ACOX1
   Evidence: PMID 1047780, 8973539, 11135616

26. MAR03351, EC 4.2.1.17
   H2O + trans,cis-myristo-2,5-dienoyl-CoA → cis-(3S)-hydroxytetradec-5-enoyl-CoA  (peroxisome)
   Genes: HADHA and EHHADH and ECI1 and ECI2
   Evidence: PMID 9568246, 7923814, 9920399, 10407780

27. MAR03352, EC 1.1.1.35, 1.1.1.211
   cis-(3S)-hydroxytetradec-5-enoyl-CoA + NAD+ → 3-oxomyrist-5-enoyl-CoA + H+ + NADH  (peroxisome)
   Genes: ACAA1 and EHHADH and HSD17B4
   Evidence: PMID 8319713, 11427448, 9920399, 7923814

28. MAR03353, EC 2.3.1.16
   3-oxomyrist-5-enoyl-CoA + CoA → (3Z)-dodecenoyl-CoA + acetyl-CoA  (peroxisome)
   Genes: ACAA1 and MYO5B
   Evidence: PMID 9920399, 9568246, 7923814

29. MAR03355, EC 5.3.3.8
   (2E)-dodecenoyl-CoA ⇌ (3Z)-dodecenoyl-CoA  (peroxisome)
   Genes: HADHA and EHHADH and ECI1 and ECI2
   Evidence: PMID 8486162

30. MAR03364, EC 1.3.3.6
   O2 + palmitoleoyl-CoA → H2O2 + trans,cis-hexadeca-2,9-dienoyl-CoA  (peroxisome)
   Genes: ACOX3 or ACOX1
   Evidence: PMID 1047780, 8973539, 11135616

31. MAR03365, EC 4.2.1.17
   H2O + trans,cis-hexadeca-2,9-dienoyl-CoA → (S)-3-hydroxypalmitoleoyl-CoA  (peroxisome)
   Genes: HADHA and EHHADH and ECI1 and ECI2
   Evidence: PMID 9920399, 10407780, 9568246, 7923814

32. MAR03367, EC 1.1.1.35, 1.1.1.211
   (S)-3-hydroxypalmitoleoyl-CoA + NAD+ → 3-oxopalmitoleoyl-CoA + H+ + NADH  (peroxisome)
   Genes: ACAA1 and EHHADH and HSD17B4
   Evidence: PMID 7923814, 8319713, 11427448, 9920399

33. MAR03368, EC 2.3.1.16
   3-oxopalmitoleoyl-CoA + CoA → (7Z)-tetradecenoyl-CoA + acetyl-CoA  (peroxisome)
   Genes: ACAA1 and MYO5B
   Evidence: PMID 7923814, 9920399, 9568246

34. MAR03369, EC 1.3.3.6
   (7Z)-tetradecenoyl-CoA + O2 → H2O2 + trans,cis-myristo-2,7-dienoyl-CoA  (peroxisome)
   Genes: ACOX3 or ACOX1
   Evidence: PMID 1047780, 8973539, 11135616

35. MAR03370, EC 4.2.1.17
   H2O + trans,cis-myristo-2,7-dienoyl-CoA → cis-(3S)-hydroxytetradec-7-enoyl-CoA  (peroxisome)
   Genes: HADHA and EHHADH and ECI1 and ECI2
   Evidence: PMID 9568246, 7923814, 9920399, 10407780

36. MAR03372, EC 1.1.1.35, 1.1.1.211
   cis-(3S)-hydroxytetradec-7-enoyl-CoA + NAD+ → 3-oxomyrist-7-enoyl-CoA + H+ + NADH  (peroxisome)
   Genes: ACAA1 and EHHADH and HSD17B4
   Evidence: PMID 8319713, 11427448, 9920399, 7923814

37. MAR03373, EC 2.3.1.16
   3-oxomyrist-7-enoyl-CoA + CoA → (5Z)-dodecenoyl-CoA + acetyl-CoA  (peroxisome)
   Genes: ACAA1 and MYO5B
   Evidence: PMID 9920399, 9568246, 7923814

38. MAR03375, EC 5.3.3.8
   (2E)-dodecenoyl-CoA ⇌ (5Z)-dodecenoyl-CoA  (peroxisome)
   Genes: HADHA and EHHADH and ECI1 and ECI2

Subsystem: Beta oxidation of unsaturated fatty acids (n-9) (peroxisomal)